blankName (saracardoso/Metabolic_Models): Arginine and proline metabolism
Organism: Homo sapiens
65 reactions and 53 genes.

- citrulline + H+ + Pi → carbamoyl-phosphate + ornithine in the mitochondria. MAR03809 (EC 2.1.3.3), encoded by OTC. PMID 12788037, 893420. Rhea 19516, 19513; KEGG R01398; MetaNetX MNXR102137. Closed in the default model.
- AKG + ornithine → glutamate + L-glutamate 5-semialdehyde in the mitochondria. MAR03807 (EC 2.6.1.13), encoded by OAT. PMID 11465067, 3816496, 6819292. KEGG R00667; MetaNetX MNXR102220. Closed in the default model.
- glutamate + 2 H+ + NADH ⇌ H2O + L-glutamate 5-semialdehyde + NAD+ in the mitochondria. MAR03806 (EC 1.5.1.12), encoded by ALDH4A1. PMID 1286669, 2211729. Rhea 30238, 30235; KEGG R00245; MetaNetX MNXR103352.
- ATP + glutamate → ADP + glutamyl-5-phosphate in the mitochondria. MAR03895 (EC 2.7.2.11), encoded by ALDH18A1. PMID 10736367, 8761662. KEGG R00239; MetaNetX MNXR100277.
- glutamyl-5-phosphate + H+ + NADPH → L-glutamate 5-semialdehyde + NADP+ + Pi in the mitochondria. MAR03897 (EC 1.2.1.41), encoded by ALDH18A1. PMID 10736367, 8761662. KEGG R03313; MetaNetX MNXR99896.
- acetyl-CoA + glutamate → CoA + H+ + N-acetyl-L-glutamate in the mitochondria. MAR08416, encoded by NAGS. Rhea 24293, 24292; KEGG R00259; MetaNetX MNXR95259. Closed in the default model.
- arginine + H2O → ornithine + urea in the cytosol. MAR03816 (EC 3.5.3.1), encoded by ARG2 or ARG1. PMID 12055339, 3583682, 743206, 9144563. KEGG R00551; MetaNetX MNXR95945. Closed in the default model.
- H+ + ornithine → CO2 + putrescine in the cytosol. MAR04212 (EC 4.1.1.17), encoded by ODC1. PMID 10623504, 15670771, 6853503, 8608396. Rhea 22965, 22964; KEGG R00670; MetaNetX MNXR102209. Closed in the default model.
- putrescine + S-adenosylmethioninamine → 5-methylthioadenosine + H+ + spermidine in the cytosol. MAR04075 (EC 2.5.1.16), encoded by SRM. PMID 2730590, 3109311. Rhea 12722, 12721; KEGG R01920; MetaNetX MNXR95860.
- 5-methylthioadenosine + Pi → adenine + methylthioribose-1p in the cytosol. MAR05384 (EC 2.4.2.28), encoded by MTAP. PMID 1903946, 415762, 5378381, 7732755. Rhea 11853, 11852; KEGG R01402; MetaNetX MNXR101745.
- S-adenosylmethioninamine + spermidine → 5-methylthioadenosine + H+ + spermine in the cytosol. MAR04077 (EC 2.5.1.16, 2.5.1.22), encoded by SMS or SRM. PMID 2730590, 3109311. KEGG R02869; MetaNetX MNXR96042.
- CoA + H+ + N1-acetylspermidine ⇌ acetyl-CoA + spermidine in the cytosol. MAR06938 (EC 2.3.1.57), encoded by SAT1 or SAT2. PMID 10978316. MetaNetX MNXR104491.
- CoA + H+ + N8-acetylspermidine ⇌ acetyl-CoA + spermidine in the cytosol. MAR06940, no gene assigned. MetaNetX MNXR104492.
- acetyl-CoA + putrescine → CoA + H+ + N-acetylputrescine in the cytosol. MAR08603 (EC 2.3.1.57), encoded by SAT1 or SAT2. Rhea 25182, 25181; KEGG R01154; MetaNetX MNXR103335.
- H2O + N-acetylputrescine + O2 → H+ + H2O2 + N4-acetylaminobutanal + NH3 in the cytosol. MAR08604 (EC 1.4.3.4), encoded by AOC1 or MAOB or AOC3 or AOC2 or MAOA. KEGG R04025; MetaNetX MNXR95900.
- H2O + N4-acetylaminobutanal + NAD+ → 4-acetamidobutanoate + 2 H+ + NADH in the cytosol. MAR08605 (EC 1.2.1.3), encoded by ALDH3A2 or ALDH2 or ALDH1B1 or ALDH9A1 or ALDH7A1. KEGG R05050; MetaNetX MNXR101805.
- dehydrospermidine + H+ + NADH ⇌ NAD+ + spermidine in the cytosol. MAR06965 (EC 2.5.1.46), encoded by DHPS. PMID 9188485, 9188485, 9188485, 9188485. Rhea 19908, 19905; KEGG R07477; MetaNetX MNXR103562.
- H2O + O2 + putrescine → 4-aminobutanal + H+ + H2O2 + NH3 in the cytosol. MAR08606 (EC 1.4.3.22), encoded by AOC1 or AOC2. KEGG R01151; MetaNetX MNXR103334. Closed in the default model.
- H2O + N-acetylornithine ⇌ acetate + ornithine in the cytosol. MAR08425 (EC 3.5.1.14), encoded by ABHD14A-ACY1 or ACY1. KEGG R00669; MetaNetX MNXR95377.
- arginine + H2O → citrulline + H+ + NH3 in the cytosol. MAR03832 (EC 3.5.3.6), no gene assigned. KEGG R00552. Closed in the default model.
- CO2 + H2O → H+ + HCO3- in the mitochondria. MAR03956 (EC 4.2.1.1), encoded by CA5B or CA5A. Rhea 10750, 10748; KEGG R10092; MetaNetX MNXR100482.
- H+ + SAM → CO2 + S-adenosylmethioninamine in the cytosol. MAR04073 (EC 4.1.1.50), encoded by AMD1. PMID 1764068. Rhea 15982, 15981; KEGG R00178; MetaNetX MNXR95455.
- arginine + H+ + NADPH + O2 → H2O + N-(omega)-hydroxyarginine + NADP+ in the cytosol. MAR04190 (EC 1.14.13.39), encoded by NOS2 or NOS1 or NOS3. PMID 11125020, 7515853. KEGG R00558; MetaNetX MNXR102006, MNXR106582. Closed in the default model.
- 2 N-(omega)-hydroxyarginine + NADPH + 2 O2 → 2 citrulline + H+ + 2 H2O + NADP+ + 2 NO in the cytosol. MAR03993 (EC 1.14.13.39), encoded by NOS2 or NOS1 or NOS3. KEGG R00111; MetaNetX MNXR102007, MNXR106395. Closed in the default model.
- arginine + H+ → agmatine + CO2 in the mitochondria. MAR04191 (EC 4.1.1.19), encoded by AZIN2. PMID 10800966, 14738999. KEGG R00566; MetaNetX MNXR95940. Closed in the default model.
- agmatine + H2O → putrescine + urea in the mitochondria. MAR04424 (EC 3.5.3.11), encoded by AGMAT. PMID 11804860, 14648699. Rhea 13930, 13929; KEGG R01157; MetaNetX MNXR95554.
- H+ + ornithine → CO2 + putrescine in the extracellular. MAR04422 (EC 4.1.1.17), encoded by ODC1. PMID 10623504, 15670771, 6853503, 8608396. Rhea 22965, 22964; KEGG R00670; MetaNetX MNXR102209. Closed in the default model.
- H2O + O2 + putrescine → 4-aminobutanal + H+ + H2O2 + NH3 in the extracellular. MAR04423 (EC 1.4.3.10, 1.4.3.6), encoded by AOC1 or AOC3 or AOC2. PMID 12072962, 15795708, 17006978, 6403048. KEGG R01151; MetaNetX MNXR103334. Closed in the default model.
- creatine + H+ + SAH ⇌ guanidinoacetate + SAM in the cytosol. MAR04583 (EC 2.1.1.2), encoded by GAMT. PMID 11165387, 12969151, 13192118, 15465786, 8547310. KEGG R01883; MetaNetX MNXR107215, MNXR99917.
- H2O + O2 + spermine → H+ + H2O2 + NH3 + spermine monoaldehyde in the extracellular. MAR06932 (EC 1.4.3.6, 1.4.3.21, 1.4.3.22), encoded by AOC1 or AOC3 or AOC2. PMID 7040832, 10047787. MetaNetX MNXR103467. Closed in the default model.
- H2O + O2 + spermine monoaldehyde → H+ + H2O2 + NH3 + spermine dialdehyde in the extracellular. MAR06935 (EC 1.4.3.6, 1.4.3.21, 1.4.3.22), encoded by AOC1 or AOC3 or AOC2. PMID 10047787, 7040832. MetaNetX MNXR103472. Closed in the default model.
- H2O + O2 + spermidine → H+ + H2O2 + NH3 + spermidine monoaldehyde 1 in the extracellular. MAR06942 (EC 1.4.3.6, 1.4.3.21, 1.4.3.22), encoded by AOC1 or AOC3 or AOC2. PMID 10047787, 7040832. MetaNetX MNXR103473. Closed in the default model.
- H2O + O2 + spermidine monoaldehyde 1 → H+ + H2O2 + NH3 + spermidine dialdehyde in the extracellular. MAR06948 (EC 1.4.3.6, 1.4.3.21, 1.4.3.22), encoded by AOC1 or AOC3 or AOC2. PMID 7040832, 10047787. MetaNetX MNXR103885. Closed in the default model.
- H2O + O2 + spermidine → H+ + H2O2 + NH3 + spermidine monoaldehyde 2 in the extracellular. MAR06945 (EC 1.4.3.6, 1.4.3.21, 1.4.3.22), encoded by AOC1 or AOC3 or AOC2. PMID 7040832, 10047787. MetaNetX MNXR103468. Closed in the default model.
- H2O + O2 + spermidine monoaldehyde 2 → H+ + H2O2 + NH3 + spermidine dialdehyde in the extracellular. MAR06951 (EC 1.4.3.6, 1.4.3.21, 1.4.3.22), encoded by AOC1 or AOC3 or AOC2. PMID 10047787, 7040832. MetaNetX MNXR103469. Closed in the default model.
- 1,3-diaminopropane + 1-pyrroline ⇌ dehydrospermidine in the cytosol. MAR06966 (EC 2.5.1.46), encoded by DHPS. PMID 9188485, 9188485, 9188485, 9188485. MetaNetX MNXR103563.
- arginine + H2O → ornithine + urea in the mitochondria. MAR08426 (EC 3.5.3.1), encoded by ARG2 or ARG1. KEGG R00551; MetaNetX MNXR95945. Closed in the default model.
- ADP + creatine-phosphate + H+ → ATP + creatine in the mitochondria. MAR08427 (EC 2.7.3.2), encoded by CKM or CKMT2 or CKB or CKMT1A or CKMT1B. MetaNetX MNXR96757. Closed in the default model.
- creatine-phosphate → creatinine + Pi in the cytosol. MAR08431, no gene assigned. MetaNetX MNXR96917.
- FAD + sarcosine + THF → 5,10-methylene-THF + FADH2 + glycine in the mitochondria. MAR08432 (EC 1.5.8.3), encoded by SARDH. MetaNetX MNXR104274. Closed in the default model.
- 2,3-diketo-5-methylthiopentyl-1-phosphate + H2O + O2 → 4-methylthio-2-oxobutanoic acid + formate + 2 H+ + Pi in the cytosol. 2, 3-Diketo-5-Methylthio-1-Phosphopentane Degradation Reaction, no gene assigned. PMID 2543672. MetaNetX MNXR97497. Closed in the default model.
- 4-methylthio-2-oxobutanoic acid + glutamine + 2 H+ → glutamate + methionine in the cytosol. MAR08607, no gene assigned. MetaNetX MNXR105128.
- arginine + 2 NADPH + 2 O2 → citrulline + 2 H2O + 2 NADP+ + NO in the cytosol. L-Arginine, NADPH:Oxygen Oxidoreductase (Nitric-Oxide-Forming) (EC 1.14.13.39), encoded by NOS2 or NOS1 or NOS3. PMID 11125020, 7515853.
- 1-pyrroline-5-carboxylate + H+ + H2O → L-glutamate 5-semialdehyde in the cytosol. MAR03819 (EC 1.5.1.12), encoded by ALDH4A1. KEGG R03314; MetaNetX MNXR99897. Closed in the default model.
- 1-pyrroline-5-carboxylate + H+ + H2O → L-glutamate 5-semialdehyde in the mitochondria. MAR03820 (EC 1.5.1.12), encoded by ALDH4A1. PMID 1286669, 2211729, 8621661. KEGG R03314; MetaNetX MNXR99897. Closed in the default model.
- 1-pyrroline-5-carboxylate + 2 H+ + NADPH → NADP+ + proline in the cytosol. MAR03833 (EC 1.5.1.2), encoded by PYCR3 or PYCR2 or PYCR1 or LEFTY1. PMID 12514185, 2722838, 3768405, 6250440. KEGG R01251; MetaNetX MNXR102302. Closed in the default model.
- AKG + O2 + proline → CO2 + succinate + trans-4-hydroxy-L-proline in the cytosol. MAR04776 (EC 1.14.11.2), encoded by P4HA2 or P4HA1 or P4HA3. KEGG R01252; MetaNetX MNXR103186.
- NAD+ + trans-4-hydroxy-L-proline → 2 H+ + L-1-pyrroline-3-hydroxy-5-carboxylate + NADH in the cytosol. MAR04778 (EC 1.5.1.2), encoded by PYCR3 or PYCR2 or PYCR1 or LEFTY1. PMID 12514185, 3768405, 6250440, 675382. KEGG R03291; MetaNetX MNXR100698. Closed in the default model.
- NADP+ + trans-4-hydroxy-L-proline → 2 H+ + L-1-pyrroline-3-hydroxy-5-carboxylate + NADPH in the cytosol. MAR04780 (EC 1.5.1.2), encoded by PYCR3 or PYCR2 or PYCR1 or LEFTY1. PMID 12514185, 3768405, 6250440, 675382. KEGG R03293; MetaNetX MNXR100699. Closed in the default model.
- FAD + proline → 1-pyrroline-5-carboxylate + FADH2 + H+ in the cytosol. MAR08610 (EC 1.5.99.8), encoded by PRODH2. KEGG R10507; MetaNetX MNXR103187. Closed in the default model.
- 1-pyrroline-5-carboxylate + 2 H+ + NADH → NAD+ + proline in the cytosol. MAR03835 (EC 1.5.1.2), encoded by PYCR3 or PYCR2 or PYCR1 or LEFTY1. PMID 12376638, 12514185, 16730026, 3768405, 6250440, 9003320. KEGG R01248; MetaNetX MNXR102303. Closed in the default model.
- 1-pyrroline-5-carboxylate + 2 H+ + NADH → NAD+ + proline in the mitochondria. MAR03837 (EC 1.5.1.2), encoded by PYCR3 or PYCR2 or PYCR1 or LEFTY1. KEGG R01248; MetaNetX MNXR102303. Closed in the default model.
- AKG + O2 + proline → CO2 + succinate + trans-4-hydroxy-L-proline in the mitochondria. MAR04777 (EC 1.14.11.2), encoded by P4HA2 or P4HA1 or P4HA3. KEGG R01252; MetaNetX MNXR103186. Closed in the default model.
- NAD+ + trans-4-hydroxy-L-proline → 2 H+ + L-1-pyrroline-3-hydroxy-5-carboxylate + NADH in the mitochondria. MAR04779 (EC 1.5.1.2), encoded by PYCR3 or PYCR2 or PYCR1 or LEFTY1. PMID 12514185, 3768405, 6250440, 675382. KEGG R03291; MetaNetX MNXR100698. Closed in the default model.
- 2 H2O + L-1-pyrroline-3-hydroxy-5-carboxylate + NAD+ → H+ + L-erythro-4-hydroxyglutamate + NADH in the mitochondria. MAR04784 (EC 1.5.1.12), encoded by ALDH4A1. PMID 1286669, 15535970, 2211729. KEGG R04444; MetaNetX MNXR102616. Closed in the default model.
- AKG + L-erythro-4-hydroxyglutamate → 4-hydroxy-2-oxoglutarate + glutamate in the mitochondria. MAR04786 (EC 2.6.1.1, 2.6.1.23), encoded by GOT1 or GOT2. KEGG R05052; MetaNetX MNXR109292. Closed in the default model.
- 4-hydroxy-2-oxoglutarate → glyoxalate + pyruvate in the mitochondria. MAR04787 (EC 4.1.3.16), encoded by HOGA1. KEGG R00470; MetaNetX MNXR97219. Closed in the default model.
- 2 H+ + L-erythro-4-hydroxyglutamate + NADH → H2O + L-4-hydroxyglutamate semialdehyde + NAD+ in the mitochondria. MAR08097 (EC 1.5.1.12), encoded by ALDH4A1. KEGG R05051; MetaNetX MNXR95015. Closed in the default model.
- L-erythro-4-hydroxyglutamate + OAA → 4-hydroxy-2-oxoglutarate + aspartate in the mitochondria. MAR08098 (EC 2.6.1.21), encoded by GOT2. KEGG R05053; MetaNetX MNXR109293, MNXR97910. Closed in the default model.
- 2 H2O + L-1-pyrroline-3-hydroxy-5-carboxylate + NADP+ → H+ + L-erythro-4-hydroxyglutamate + NADPH in the mitochondria. MAR04785 (EC 1.5.1.12), encoded by ALDH4A1. PMID 1286669, 2211729. KEGG R04445; MetaNetX MNXR105368. Closed in the default model.
- H+ + H2O + L-1-pyrroline-3-hydroxy-5-carboxylate → L-4-hydroxyglutamate semialdehyde in the mitochondria. MAR08096 (EC 1.5.1.12), encoded by ALDH4A1. KEGG R04443; MetaNetX MNXR102617. Closed in the default model.
- NADP+ + trans-4-hydroxy-L-proline → 2 H+ + L-1-pyrroline-3-hydroxy-5-carboxylate + NADPH in the mitochondria. MAR04781 (EC 1.5.1.2), encoded by PYCR3 or PYCR2 or PYCR1 or LEFTY1. PMID 12514185, 3768405, 6250440, 675382. KEGG R03293; MetaNetX MNXR100699. Closed in the default model.
- FAD + proline → 1-pyrroline-5-carboxylate + FADH2 + H+ in the mitochondria. MAR08611 (EC 1.5.99.8), encoded by PRODH or PRODH2. KEGG R10507; MetaNetX MNXR103187. Closed in the default model.
- 1-pyrroline-5-carboxylate + H+ + ubiquinol → proline + ubiquinone in the mitochondria. MAR03838 (EC 1.5.99.8), encoded by PRODH or PRODH2. PMID 18506409. Closed in the default model.
- 1-pyrroline-5-carboxylate + 2 H+ + NADPH → NADP+ + proline in the mitochondria. MAR08609 (EC 1.5.1.2), encoded by PYCR3 or PYCR2 or PYCR1 or LEFTY1. KEGG R01251; MetaNetX MNXR102302. Closed in the default model.

Genes: ALDH4A1, OAT, OTC, ARG2, ARG1, PYCR3, PYCR2, PYCR1, LEFTY1, PRODH, PRODH2, ALDH18A1, CA5B, CA5A, NOS2, NOS1, NOS3, AMD1, SRM, SMS, AZIN2, ODC1, AOC1, AOC3, AOC2, AGMAT, GAMT, P4HA2, P4HA1, P4HA3, GOT1, GOT2, HOGA1, MTAP, SAT1, SAT2, DHPS, NAGS, ABHD14A-ACY1, ACY1, CKM, CKMT2, CKB, CKMT1A, CKMT1B, SARDH, MAOB, MAOA, ALDH3A2, ALDH2, ALDH1B1, ALDH9A1, ALDH7A1